Artificial reactions in Homo sapiens
Subsystem of blankName (saracardoso/Metabolic_Models), a genome-scale metabolic model of Homo sapiens. It holds 9 reactions.

- NADP+ [cytosol] + NADPH [nucleus] ⇌ NADP+ [nucleus] + NADPH [cytosol]. MAR09725, no gene assigned.
- (1aalpha,2beta,3alpha,11calpha)-1a,2,3,11c-tetrahydro-6,11-dimethylbenzo[6,7]phenanthro[3,4-b]oxirene-2,3-diol [cytosol] + (1R)-hydroxy-(2R)-glutathionyl-1,2-dihydronaphthalene [cytosol] + (1S)-hydroxy-(2S)-glutathionyl-1,2-dihydronaphthalene [cytosol] + 1,2-dihydroxy-3,4-epoxy-1,2,3,4-tetrahydronaphthalene [cytosol] + 1,2-naphthoquinone [cytosol] + 1,4-naphthoquinone [cytosol] + 1-naphthylamine [cytosol] + 1-nitro-5,6-dihydroxy-dihydronaphthalene [cytosol] + 1-nitro-5-glutathionyl-6-hydroxy-5,6-dihydronaphthalene [cytosol] + 1-nitro-5-hydroxy-6-glutathionyl-5,6-dihydronaphthalene [cytosol] + 1-nitro-7-glutathionyl-8-hydroxy-7,8-dihydronaphthalene [cytosol] + 1-nitro-7-hydroxy-8-glutathionyl-7,8-dihydronaphthalene [cytosol] + 2,2-dichloro-1,1-ethanediol [cytosol] + 2,3-dihydro-2-S-glutathionyl-3-hydroxy bromobenzene [cytosol] + 2-bromophenol [cytosol] + 3,4-dihydro-3-hydroxy-4-S-glutathionyl bromobenzene [cytosol] + 3-succinoylpyridine [cytosol] + 4-(methylnitrosamino)-1-(1-oxido-3-pyridinyl)-1-butanone [cytosol] + 4-(methylnitrosamino)-1-(3-pyridyl)-1-butanol glucuronide [cytosol] + 4-(methylnitrosamino)-1-(3-pyridyl-N-oxide)-1-butanol [cytosol] + 4,5-dihydro-4-hydroxy-5-S-glutathionyl-benzo[a]pyrene [cytosol] + 4-bromo-3,5-cyclohexadiene-1,2-dione [cytosol] + 6-[2,3-dihydroxy-1-(hydroxymethyl)propyl]-1,2-dihydro-7-hydroxy-9-methoxy-cyclopenta[c][1]benzopyran-3,4-dione [cytosol] + 7,8-dihydro-7-hydroxy-8-S-glutathionyl-benzo[a]pyrene [cytosol] + 7-hydroxymethyl-12-methylbenz[a]anthracene sulfate [cytosol] + 9-hydroxybenzo[a]pyrene-4,5-oxide [cytosol] + aflatoxin B1-endo-8,9-epoxide [cytosol] + aflatoxin B1-exo-8,9-epoxide-GSH [cytosol] + aflatoxin M1-8,9-epoxide [cytosol] + aflatoxin Q1 [cytosol] + benzo[a]pyrene-7,8-dihydrodiol-9,10-oxide [cytosol] + dichloroacetate [cytosol] + gamma-hydroxy-3-pyridinebutanoate [cytosol] + 2 hydrobromic acid [cytosol] + hydrochloride [cytosol] + nitrogen [cytosol] + NNAL-N-glucuronide [cytosol] + N-nitrosomethanamine [cytosol] + S-(1,2-dichlorovinyl)glutathione [cytosol] + S-(2,2-dichloro-1-hydroxy)ethyl glutathione [cytosol] + S-(2-hydroxyethyl)glutathione [cytosol] + trans-5,6-dihydro-5,6-dihydroxy-7,12-dimethylbenz[a]anthracene [cytosol] + trichloroethanol glucuronide [cytosol] → xenobiotics [extracellular]. MAR00035, no gene assigned.
- (11R)-HPETE [cytosol] + (13E)-11alpha-hydroxy-9,15-dioxoprost-13-enoate [cytosol] + (13E)-tetranor-16-carboxy-LTE4 [peroxisome] + (18R)-hydroxy-(5Z,8Z,11Z,14Z,16E)-eicosapentaenoic acid [cytosol] + 10,11-dihydro-12R-hydroxy-LTC4 [cytosol] + 10,11-dihydro-12R-hydroxy-LTC4 [mitochondria] + 10,11-dihydro-12R-hydroxy-LTC4 [peroxisome] + 10-HETE [cytosol] + 10-HETE [endoplasmic reticulum] + 10-hydroxy-octadec-(12Z)-enoate-9-beta-D-glucuronide [cytosol] + 10-hydroxy-octadec-(12Z)-enoate-9-beta-D-glucuronide [endoplasmic reticulum] + 11,12,15-THETA [cytosol] + 11,12-DHET [cytosol] + 11,12-dihydroxy-(5E,7E,9E,14Z)-eicosatetraenoate [cytosol] + 11,14,15-THETA [cytosol] + 11,15-cyclo-8,12,14-trihydroxy-(5Z,9E)-eicosadienoic acid [cytosol] + 11beta-hydroxyandrost-4-ene-3,17-dione [cytosol] + 11beta-hydroxyandrost-4-ene-3,17-dione [mitochondria] + 11beta-hydroxyandrost-4-ene-3,17-dione [endoplasmic reticulum] + 11-dehydro-thromboxane B2 [cytosol] + 11-HETE [cytosol] + 11-HpODE [cytosol] + 11-trans-LTE4 [cytosol] + 12(R)-HPETE [cytosol] + 12(S)-HHT [cytosol] + 12,20-diHETE [cytosol] + 12,20-diHETE [endoplasmic reticulum] + 12,20-dioxo-LTB4 [cytosol] + 12-epi-LTB4 [cytosol] + 12-hetre [cytosol] + 12-hydroperoxyeicosatetraenoate-glyceryl-ester [cytosol] + 12-hydroxy-13-O-D-glucuronoside-octadec-(9Z)-enoate [cytosol] + 12-hydroxy-13-O-D-glucuronoside-octadec-(9Z)-enoate [endoplasmic reticulum] + 12-hydroxy-arachidonate [endoplasmic reticulum] + 12-O-D-glucuronoside-13-hydroxyoctadec-(9Z)-enoate [cytosol] + 12-O-D-glucuronoside-13-hydroxyoctadec-(9Z)-enoate [endoplasmic reticulum] + 12-oxo-10,11-dihydro-20-COOH-LTB4 [cytosol] + 12-oxo-10,11-dihydro-20-COOH-LTB4 [endoplasmic reticulum] + 12-oxo-c-LTB3 [endoplasmic reticulum] + 12-oxoETE [cytosol] + 13(S)-HODE [cytosol] + 13,14-dihydro-15-keto-PGD2 [cytosol] + 13,14-dihydro-lipoxin A4 [cytosol] + 13-cis-retinoyl-beta-D-glucuronide [endoplasmic reticulum] + 13-HETE [cytosol] + 14,15-DHET [cytosol] + 14,15-EET [endoplasmic reticulum] + 15(S)-HEPE [cytosol] + 15(S)-HETrE [cytosol] + 15-deoxy-delta-12,14-PGD2 [cytosol] + 15-deoxy-delta-12,14-PGJ2 [cytosol] + 15-deoxy-PGD2 [cytosol] + 15-epi-lipoxin A4 [cytosol] + 15-epi-lipoxin A4 [peroxisome] + 15-epi-lipoxin A4 [endoplasmic reticulum] + 15-epi-lipoxin A5 [cytosol] + 15-epi-lipoxin A5 [peroxisome] + 15-epi-lipoxin A5 [endoplasmic reticulum] + 15-epi-lipoxin B4 [cytosol] + 15-epi-lipoxin B4 [peroxisome] + 15-epi-lipoxin B4 [endoplasmic reticulum] + 15-epi-lipoxin B5 [cytosol] + 15-epi-lipoxin B5 [peroxisome] + 15-epi-lipoxin B5 [endoplasmic reticulum] + 15-keto-prostaglandin F2alpha [cytosol] + 15-oxo-prostaglandin E2-glyceryl ester [cytosol] + 16(R)-HETE [cytosol] + 16,18-oxo-18-CoA-dinor-LTE4 [peroxisome] + 17-HETE [cytosol] + 18-COOH-LTB4 [mitochondria] + 18-COOH-LTE4 [peroxisome] + 18-HETE [cytosol] + 18-hydroxy-arachidonate [endoplasmic reticulum] + 19(S)-HETE [cytosol] + 20-hydroxy-5S-HETE [cytosol] + 20-hydroxy-LTB5 [cytosol] + 20-hydroxy-LTB5 [endoplasmic reticulum] + 20-OH-hepoxilin A3 [cytosol] + 20-OH-hepoxilin A3 [endoplasmic reticulum] + 20-trihydroxy-LTB4 [cytosol] + 3(S),10(R)-OH-octadeca-6-trans-4,12-cis-trienoate [mitochondria] + 3(S),10(R)-OH-octadeca-6-trans-4,12-cis-trienoate [peroxisome] + 5(S),6(S)-epoxy-15(R)-HEPE [nucleus] + 5(S)-HEPE [peroxisome] + 5(S)-HpEPE [nucleus] + 5,12,18R-TriHEPE [cytosol] + 5,12,20-TriHETE [cytosol] + 5,12-dihydroxy-(6E)-LTB5 [cytosol] + 5,15-DiHETE [cytosol] + 5,6-DHET [cytosol] + 5,6-EET [endoplasmic reticulum] + 5,6-epoxy-(8Z)-tetradecenoic acid [cytosol] + 5-oxo-12(R)-hydroxy-eicosa-(8E,10E,14Z)-trienoyl-CoA [cytosol] + 5-oxo-12(R)-hydroxy-eicosa-(8E,10E,14Z)-trienoyl-CoA [endoplasmic reticulum] + 5-oxo-12(S)-hydroxy-eicosa-(8E,10E,14Z)-trienoyl-CoA [cytosol] + 5-oxo-12(S)-hydroxy-eicosa-(8E,10E,14Z)-trienoyl-CoA [endoplasmic reticulum] + 6,7-dihydro-12-epi-LTB4 [cytosol] + 6,7-dihydro-12-epi-LTB4 [mitochondria] + 6,7-dihydro-12-epi-LTB4 [peroxisome] + 6,7-dihydro-LTB4 [cytosol] + 6,7-dihydro-LTB4 [mitochondria] + 6,7-dihydro-LTB4 [peroxisome] + 6,7-dihydro-LTB4 [endoplasmic reticulum] + 6-oxo-prostaglandin E1 [cytosol] + 6-oxo-prostaglandin F1alpha [endoplasmic reticulum] + 6-trans-12-epi-LTB4 [cytosol] + 6-trans-12-epi-LTB4 [mitochondria] + 6-trans-12-epi-LTB4 [peroxisome] + 6-trans-LTB4 [cytosol] + 6-trans-LTB4 [mitochondria] + 6-trans-LTB4 [peroxisome] + 7-HETE [cytosol] + 8(S)-HETE [cytosol] + 8,9-DHET [cytosol] + 8,9-EET [endoplasmic reticulum] + 8,9-epoxy-(5Z)-tetradecenoic acid [cytosol] + 8-HETE [cytosol] + 9-HETE [cytosol] + hepoxilin A3-c [cytosol] + hepoxilin A3-c [peroxisome] + leukotriene D5 [cytosol] + lipoxin A4 [nucleus] + lipoxin A4 [peroxisome] + lipoxin A4 [endoplasmic reticulum] + lipoxin B4 [peroxisome] + lipoxin B4 [endoplasmic reticulum] + malonic-dialdehyde [cytosol] + N-acetyl-LTE4 [cytosol] + N-acetyl-LTE4 [nucleus] + omega-carboxy-trinor-LTB4 [mitochondria] + omega-carboxy-trinor-LTB4 [peroxisome] + prostaglandin E2 [endoplasmic reticulum] + prostaglandin E3 [nucleus] + prostaglandin H1 [endoplasmic reticulum] + prostaglandin J2 [endoplasmic reticulum] + prostaglandin-PGB2-glyceryl ester [cytosol] + prostaglandin-PGE2-1-glyceryl ester [cytosol] + prostaglandin-PGE2-3-glyceryl ester [cytosol] + S-(11-hydroxy-9-deoxy-delta12-PGD2)-glutathione [cytosol] + S-(11-OH-9-deoxy-delta9,12-PGD2)-glutathione [cytosol] + S-(PGA1)-glutathione [cytosol] + S-(PGA2)-glutathione [cytosol] + S-(PGJ2)-glutathione [cytosol] + trioxilin A3 [cytosol] + trioxilin A3 [peroxisome] + trioxilin A3 [endoplasmic reticulum] + trioxilin B3 [cytosol] → arachidonate derivatives [extracellular]. MAR00036, no gene assigned.
- 16alpha-hydroxyestrone [cytosol] + 16alpha-hydroxyestrone [endoplasmic reticulum] + 19-hydroxytestosterone [endoplasmic reticulum] + 21-hydroxyallopregnanolone [cytosol] + 27alpha-hydroxy-7-dehydrocholesterol [cytosol] + 2-hydroxy-17beta-estradiol-1-S-glutathione [cytosol] + 2-hydroxy-17beta-estradiol-1-S-glutathione [mitochondria] + 2-hydroxy-17beta-estradiol-1-S-glutathione [peroxisome] + 2-hydroxy-17beta-estradiol-1-S-glutathione [endoplasmic reticulum] + 2-hydroxy-17beta-estradiol-4-S-glutathione [cytosol] + 2-hydroxy-17beta-estradiol-4-S-glutathione [mitochondria] + 2-hydroxy-17beta-estradiol-4-S-glutathione [peroxisome] + 2-hydroxy-17beta-estradiol-4-S-glutathione [endoplasmic reticulum] + 2-hydroxy-3-methoxy-17beta-estradiol [cytosol] + 2-hydroxy-3-methoxyestrone [cytosol] + 2-hydroxyestradiol-17beta [lysosome] + 2-hydroxyestradiol-17beta [endoplasmic reticulum] + 2-hydroxyestrone-1-S-glutathione [cytosol] + 2-hydroxyestrone-1-S-glutathione [mitochondria] + 2-hydroxyestrone-1-S-glutathione [peroxisome] + 2-hydroxyestrone-1-S-glutathione [endoplasmic reticulum] + 2-hydroxyestrone-4-S-glutathione [cytosol] + 2-hydroxyestrone-4-S-glutathione [mitochondria] + 2-hydroxyestrone-4-S-glutathione [peroxisome] + 2-hydroxyestrone-4-S-glutathione [endoplasmic reticulum] + 2-methoxyestradiol-17beta [cytosol] + 2-methoxyestrone [cytosol] + 2-methoxyestrone [endoplasmic reticulum] + 3alpha,7alpha,12alpha,25-tetrahydroxy-5beta-cholestane-24-one [endoplasmic reticulum] + 3alpha-hydroxy-5alpha-pregnan-20-one [cytosol] + 3-monoiodo-L-thyronine [endoplasmic reticulum] + 3-O-methyldopa [cytosol] + 4-(2-amino-3-hydroxyphenyl)-4-oxobutanoic acid-O-glucoside [cytosol] + 4-(methylnitrosamino)-1-(1-oxido-3-pyridinyl)-1-butanone [cytosol] + 4,6,7-trihydroxy-1,2,3,4-tetrahydroisoquinoline [cytosol] + 4,6-dihydroxyquinoline [cytosol] + 4,8-dihydroxyquinoline [cytosol] + 4-hydroxy-17beta-estradiol-2-S-glutathione [cytosol] + 4-hydroxy-17beta-estradiol-2-S-glutathione [mitochondria] + 4-hydroxy-17beta-estradiol-2-S-glutathione [peroxisome] + 4-hydroxy-17beta-estradiol-2-S-glutathione [endoplasmic reticulum] + 4-hydroxy-2-nonenal [cytosol] + 4-hydroxyestrone-2-S-glutathione [cytosol] + 4-hydroxyestrone-2-S-glutathione [mitochondria] + 4-hydroxyestrone-2-S-glutathione [peroxisome] + 4-hydroxyestrone-2-S-glutathione [endoplasmic reticulum] + 4-methoxy-17beta-estradiol [cytosol] + 4-methoxyestrone [cytosol] + estrone-2,3-semiquinone [endoplasmic reticulum] + estrone-3,4-semiquinone [endoplasmic reticulum] + methaneselenol [cytosol] → steroids [extracellular]. MAR00037, no gene assigned.
- 0.0721 glycyl-tRNA(gly) + 0.0801 L-alanyl-tRNA(ala) + 0.0512 L-arginyl-tRNA(arg) + 0.0375 L-asparaginyl-tRNA(asn) + 0.0556 L-aspartyl-tRNA(asp) + 0.0183 L-cysteinyl-tRNA(cys) + 0.0428 L-glutaminyl-tRNA(gln) + 0.0783 L-glutamyl-tRNA(glu) + 0.0228 L-histidyl-tRNA(his) + 0.0442 L-isoleucyl-tRNA(ile) + 0.0911 L-leucyl-tRNA(leu) + 0.0719 L-lysyl-tRNA(lys) + 0.0222 L-methionyl-tRNA(met) + 0.0368 L-phenylalanyl-tRNA(phe) + 0.051 L-prolyl-tRNA(pro) + 0.0661 L-seryl-tRNA(ser) + 0.0535 L-threonyl-tRNA(thr) + 0.0098 L-tryptophanyl-tRNA(trp) + 0.0281 L-tyrosyl-tRNA(tyr) + 0.0667 L-valyl-tRNA(val) → 0.0801 tRNA(ala) + 0.0512 tRNA(arg) + 0.0375 tRNA(asn) + 0.0556 tRNA(asp) + 0.0183 tRNA(cys) + 0.0428 tRNA(gln) + 0.0783 tRNA(glu) + 0.0721 tRNA(gly) + 0.0228 tRNA(his) + 0.0442 tRNA(ile) + 0.0911 tRNA(leu) + 0.0719 tRNA(lys) + 0.0222 tRNA(met) + 0.0368 tRNA(phe) + 0.051 tRNA(pro) + 0.0661 tRNA(ser) + 0.0535 tRNA(thr) + 0.0098 tRNA(trp) + 0.0281 tRNA(tyr) + 0.0667 tRNA(val) + protein pool biomass in the cytosol. Protein pool for biomass reaction, no gene assigned.
- 45 ATP [cytosol] + 0.0267 DNA [nucleus] + 45 H2O [cytosol] + 0.1124 RNA [cytosol] + 0.4062 glycogen [cytosol] + 0.0012 cofactor pool biomass [cytosol] + 5.3375 protein pool biomass [cytosol] + 0.2212 lipid pool biomass [cytosol] + 0.4835 metabolite pool biomass [cytosol] → 45 H+ [cytosol] + 45 Pi [cytosol] + biomass [cytosol]. Generic human cell biomass reaction, no gene assigned.
- 0.1155 cholesterol + 0.0115 cholesterol-ester pool + 0.0205 CL pool + 0.5029 PC-LD pool + 0.1905 PE-LD pool + 0.0692 PI pool + 0.019 PS-LD pool + 0.0613 SM pool + 0.0096 PG-CL pool → lipid pool biomass in the cytosol. Lipid pool for biomass reaction, no gene assigned.
- 0.0043 (S)-dihydroorotate + 0.0014 2,3-bisphospho-D-glycerate + 0.0022 3-phospho-D-glycerate + 0.0025 3-phosphoserine + 0.0002 acetyl-CoA + 0.0033 ADP + 0.0046 AKG + 0.0404 alanine + 0.0002 AMP + 0.0015 arginine + 0.0012 asparagine + 0.0865 aspartate + 0.0271 ATP + 0.0034 citrate + 0.0234 CoA + 0.0052 CTP + 0.0005 cysteine + 0.0001 dAMP + 0.0002 dCMP + 0.0094 DHAP + 0.0088 fructose-1,6-bisphosphate + 0.0006 fructose-6-phosphate + 0.0028 fumarate + 0.0008 GAP + 0.0002 GDP + 0.0039 glucose-6-phosphate + 0.3694 glutamate + 0.0998 glutamine + 0.0215 glycine + 0.0001 GMP + 0.0179 GSH + 0.0001 GSSG + 0.0039 GTP + 0.0024 histidine + 0.0002 isocitrate + 0.0102 isoleucine + 0.0102 leucine + 0.0029 lysine + 0.0081 malate + 0.0037 methionine + 0.0029 NAD+ + 0.0004 NADH + 0.0002 NADP+ + 0.0004 NADPH + 0.0049 phenylalanine + 0.0102 phenylpyruvate + 0.0071 proline + 0.034 pyruvate + 0.0002 ribose-5-phosphate + 0.0282 serine + 0.0388 threonine + 0.001 tryptophan + 0.0054 tyrosine + 0.0008 UDP + 0.0088 UDP-glucose + 0.0006 UDP-glucuronate + 0.052 UDP-N-acetylglucosamine + 0.0102 UTP + 0.0088 valine → metabolite pool biomass in the cytosol. Small metabolite pool for biomass reaction, no gene assigned.
- 0.0345 11-cis-retinol [cytosol] + 0.0172 18-hydroxy-all-trans-retinoate [cytosol] + 0.0172 18-hydroxy-all-trans-retinoate [endoplasmic reticulum] + 0.0172 24-oxo-1alpha,23,25-trihydroxyvitamin D3 [cytosol] + 0.0172 24-oxo-1alpha,23,25-trihydroxyvitamin D3 [mitochondria] + 0.0172 25-hydroxyvitamin D3-26,23-lactone [cytosol] + 0.0172 25-hydroxyvitamin D3-26,23-lactone [mitochondria] + 0.0345 3-carboxy-alpha-chromanol [cytosol] + 0.0172 4-hydroxyvitamin A1 [cytosol] + 0.0172 4-hydroxyvitamin A1 [endoplasmic reticulum] + 0.0172 4-OH-13-cis-retinal [cytosol] + 0.0172 4-OH-13-cis-retinal [endoplasmic reticulum] + 0.0172 4-OH-retinal [cytosol] + 0.0172 4-OH-retinal [endoplasmic reticulum] + 0.0345 4-oxo-13-cis-retinoate [endoplasmic reticulum] + 0.0172 4-oxo-9-cis-retinal [cytosol] + 0.0172 4-oxo-9-cis-retinal [endoplasmic reticulum] + 0.0172 4-oxo-9-cis-retinoyl-beta-glucuronide [cytosol] + 0.0172 4-oxo-9-cis-retinoyl-beta-glucuronide [endoplasmic reticulum] + 0.0172 4-oxo-all-trans-retinoate [cytosol] + 0.0172 4-oxo-all-trans-retinoate [endoplasmic reticulum] + 0.0345 4-oxoretinol [cytosol] + 0.0345 5,8-epoxy-13-cis-retinoate [cytosol] + 0.0345 9-cis-retinol [cytosol] + 0.0345 biotin [cytosol] + 0.0345 cobamide-coenzyme [mitochondria] + 0.0345 FADH2 [cytosol] + 0.0345 gamma-CEHC-glucuronide [cytosol] + 0.0345 heme [mitochondria] + 0.0345 L-carnitine [cytosol] + 0.0345 lipoic acid [cytosol] + 0.0345 N-retinylidene-N-retinylethanolamine [cytosol] + 0.0345 pyridoxal-phosphate [cytosol] + 0.0345 riboflavin [cytosol] + 0.0345 tetrahydrobiopterin [cytosol] + 0.0345 THF [cytosol] + 0.0345 thiamin-PP [cytosol] + 0.0345 ubiquinol [mitochondria] → cofactor pool biomass [cytosol]. Cofactors and vitamins pool for biomass reaction, no gene assigned.